One subsystem of Path2Models BMID000000140435, a genome-scale metabolic model of Pseudomonas putida (strain F1 / ATCC 700007): 28 reactions and 30 genes.
The model assigns no subsystems; reactions are grouped by the KEGG pathway of their KEGG reaction, so a group may be only a fragment of its pathway. Arrows are two-way because the pipeline did not curate directions.

- H(+) + NADH(2-) + folate ⇌ dihydrofolate(2-) + NAD(+) in the intracellular. dihydrofolate:NAD+ oxidoreductase (EC 1.5.1.3), encoded by Pput_5005.
- H(+) + NADH(2-) + dihydrofolate(2-) ⇌ (6S)-5,6,7,8-tetrahydrofolate + NAD(+) in the intracellular. 5,6,7,8-tetrahydrofolate:NAD+ oxidoreductase (EC 1.5.1.3), encoded by Pput_4493 or Pput_5005.
- 2 H(+) + 2 NADH(2-) + folate ⇌ (6S)-5,6,7,8-tetrahydrofolate + 2 NAD(+) in the intracellular. 5,6,7,8-tetrahydrofolate:NAD+ oxidoreductase (EC 1.5.1.3), encoded by Pput_5005.
- H(+) + dihydrofolate(2-) + NADPH ⇌ NADP(+) + (6S)-5,6,7,8-tetrahydrofolate in the intracellular. 5,6,7,8-tetrahydrofolate:NADP+ oxidoreductase (EC 1.5.1.3), encoded by Pput_4493 or Pput_5005 or MetaCyc_GI26_5098_MONOMER.
- H(+) + NADPH + folate ⇌ dihydrofolate(2-) + NADP(+) in the intracellular. dihydrofolate:NADP+ oxidoreductase (EC 1.5.1.3), encoded by Pput_5005.
- H(+) + dihydrofolate(2-) + ADP + phosphate ⇌ ATP + L-glutamate + 7,8-dihydropteroate in the intracellular. 7,8-dihydropteroate:L-glutamate ligase (ADP-forming) (EC 6.3.2.12, 6.3.2.17), encoded by Pput_3764 or MetaCyc_GI26_3830_MONOMER.
- 2-Amino-4-hydroxy-6-hydroxymethyl-7,8-dihydropteridine diphosphate + 4-aminobenzoate ⇌ diphosphate(3-) + 7,8-dihydropteroate in the intracellular. 2-amino-4-hydroxy-6-hydroxymethyl-7,8-dihydropteridine-diphosphate:4-aminobenzoate 2-amino-4-hydroxydihydropteridine-6-methenyltransferase (EC 2.5.1.15), encoded by Pput_4583 or MetaCyc_GI26_4673_MONOMER.
- H2O + 7,8-dihydropteroate ⇌ 4-aminobenzoate + 2-amino-6-(hydroxymethyl)-7,8-dihydropteridin-4-ol in the intracellular. 2-amino-4-hydroxy-6-hydroxymethyl-7,8-dihydropteridine:4-aminobenzoate 2-amino-4-hydroxydihydropteridine-6-methenyltransferase (EC 2.5.1.15), encoded by Pput_4583.
- H(+) + 2-Amino-4-hydroxy-6-hydroxymethyl-7,8-dihydropteridine diphosphate + AMP ⇌ ATP + 2-amino-6-(hydroxymethyl)-7,8-dihydropteridin-4-ol in the intracellular. ATP:2-amino-4-hydroxy-6-hydroxymethyl-7,8-dihydropteridine 6'-pyrophosphotransferase (EC 2.7.6.3), encoded by Pput_0427 or Pput_4563 or MetaCyc_GI26_434_MONOMER or MetaCyc_GI26_4651_MONOMER.
- 7,8-dihydroneopterin ⇌ glycolaldehyde + 2-amino-6-(hydroxymethyl)-7,8-dihydropteridin-4-ol in the intracellular. 2-amino-4-hydroxy-6-(D-erythro-1,2,3-trihydroxypropyl)-7,8-dihydropteridine glycolaldehyde-lyase (EC 4.1.2.25), encoded by Pput_0426 or MetaCyc_GI26_433_MONOMER.
- H(+) + pyruvate + 4-aminobenzoate ⇌ 4-amino-4-deoxychorismate(1-) in the intracellular. 4-amino-4-deoxychorismate pyruvate-lyase (EC 4.1.3.38), encoded by Pput_3797 or MetaCyc_GI26_3870_MONOMER.
- chorismate(2-) + L-glutamine zwitterion ⇌ 4-amino-4-deoxychorismate(1-) + L-glutamate in the intracellular. chorismate:L-glutamine aminotransferase (EC 2.6.1.85), encoded by Pput_3441 or MetaCyc_GI26_3493_MONOMER.
- Tetrahydrofolyl-[Glu](n) + ATP + L-glutamate ⇌ Tetrahydrofolyl-[Glu](n) + ADP + phosphate in the intracellular. Tetrahydrofolyl-[Glu](n):L-glutamate gamma-ligase (ADP-forming) (EC 6.3.2.17), encoded by Pput_3764.
- ATP + (6S)-5,6,7,8-tetrahydrofolate + L-glutamate ⇌ a tetrahydrofolate-glutamate + ADP + phosphate in the intracellular. Tetrahydrofolate:L-glutamate gamma-ligase (ADP-forming) (EC 6.3.2.17), encoded by Pput_3764.
- H2O + GTP ⇌ diphosphate(3-) + cyclic pyranopterin monophosphate hydrate in the intracellular. GTP 8,9-lyase (cyclic pyranopterin monophosphate-forming) (EC 4.1.99.18), encoded by Pput_1291 or Pput_3791 or Pput_4433.
- cyclic pyranopterin monophosphate hydrate + 2 a sulfur acceptor ⇌ Molybdopterin in the intracellular. R09395, encoded by Pput_4431 or Pput_4432.
- H2O + 7,8-dihydroneopterin 3'-triphosphate(4-) ⇌ H(+) + diphosphate(3-) + 7,8-dihydroneopterin 3'-phosphate(2-) in the intracellular. R04638 (EC 3.6.1.-, 3.6.1.n4), no gene assigned.
- phosphate + 7,8-dihydroneopterin ⇌ 7,8-dihydroneopterin 3'-phosphate(2-) + H2O in the intracellular. R04621 (EC 3.6.1.-), no gene assigned.
- 2 H(+) + 2 NADPH + folate ⇌ 2 NADP(+) + (6S)-5,6,7,8-tetrahydrofolate in the intracellular. 5,6,7,8-tetrahydrofolate:NADP+ oxidoreductase (EC 1.5.1.3), encoded by Pput_5005.
- 3 H(+) + 7-cyano-7-deazaguanine + 2 NADPH ⇌ 7-ammoniomethyl-7-deazaguanine + 2 NADP(+) in the intracellular. 7-aminomethyl-7-carbaguanine:NADP+ oxidoreductase (EC 1.7.1.13), encoded by Pput_3582 or MetaCyc_GI26_3643_MONOMER.
- H(+) + H2O + GTP ⇌ Formamidopyrimidine nucleoside triphosphate in the intracellular. GTP 8,9-hydrolase (EC 3.5.4.16), encoded by Pput_3207 or Pput_3888.
- H2O + Formamidopyrimidine nucleoside triphosphate ⇌ 2 H(+) + formate + triaminopyrimidine triphosphate in the intracellular. formamidopyrimidine nucleoside triphosphate amidohydrolase (EC 3.5.4.16), encoded by Pput_3207 or Pput_3888.
- H(+) + triaminopyrimidine triphosphate ⇌ 2,5-Diamino-6-(5'-triphosphoryl-3',4'-trihydroxy-2'-oxopentyl)- amino-4-oxopyrimidine in the intracellular. 2,5-Diaminopyrimidine nucleoside triphosphate mutase (EC 3.5.4.16), encoded by Pput_3207 or Pput_3888.
- H(+) + H2O + 7,8-dihydroneopterin 3'-triphosphate(4-) ⇌ 2,5-Diamino-6-(5'-triphosphoryl-3',4'-trihydroxy-2'-oxopentyl)- amino-4-oxopyrimidine in the intracellular. 2-Amino-4-hydroxy-6-(erythro-1,2,3-trihydroxypropyl) dihydropteridine triphosphate hydrolase (EC 3.5.4.16), encoded by Pput_3207 or Pput_3888.
- H(+) + H2O + 7-cyano-7-deazaguanine + ADP + phosphate ⇌ NH4(+) + ATP + 7-carboxy-7-deazaguanine in the intracellular. 7-carboxy-7-carbaguanine:ammonia ligase (ADP-forming) (EC 6.3.4.20), encoded by Pput_1255.
- H(+) + 6-carboxy-5,6,7,8-tetrahydropterin ⇌ NH4(+) + 7-carboxy-7-deazaguanine in the intracellular. 6-carboxy-5,6,7,8-tetrahydropterin ammonia-lyase (EC 4.3.99.3), encoded by Pput_1254.
- H(+) + triphosphate(4-) + 6-pyruvoyl-5,6,7,8-tetrahydropterin ⇌ H(+) + 7,8-dihydroneopterin 3'-triphosphate(4-) in the intracellular. 2-amino-4-hydroxy-6-(erythro-1,2,3-trihydroxypropyl) dihydropteridine triphosphate lyase (EC 4.2.3.12), encoded by Pput_3428 or MetaCyc_GI26_3480_MONOMER.
- H(+) + H2O + 7,8-dihydroneopterin 3'-triphosphate(4-) ⇌ 2 H(+) + 6-carboxy-5,6,7,8-tetrahydropterin + triphosphate(4-) + acetaldehyde in the intracellular. 7,8-dihydroneopterin 3'-triphosphate acetaldehyde-lyase (6-carboxy-5,6,7,8-tetrahydropterin and triphosphate-forming) (EC 4.1.2.50), encoded by Pput_3428.

Genes: Pput_4493, Pput_5005, MetaCyc_GI26_5098_MONOMER, Pput_3441, MetaCyc_GI26_3493_MONOMER, Pput_3797, MetaCyc_GI26_3870_MONOMER, Pput_3764, MetaCyc_GI26_3830_MONOMER, Pput_4583, MetaCyc_GI26_4673_MONOMER, Pput_0427, Pput_4563, MetaCyc_GI26_434_MONOMER, MetaCyc_GI26_4651_MONOMER, Pput_0426, MetaCyc_GI26_433_MONOMER, Pput_3207, Pput_3888, Pput_3428, MetaCyc_GI26_3480_MONOMER, Pput_1291, Pput_3791, Pput_4433, Pput_4431, Pput_4432, Pput_1254, Pput_1255, Pput_3582, MetaCyc_GI26_3643_MONOMER

Subsystem: Folate biosynthesis